Ascorbate and aldarate metabolism in Lacticaseibacillus paracasei subsp. paracasei Lpp37
Subsystem of Lactobacillus paracasei subsp. paracasei Lpp37 (Tjmoutinho/Lactobacillus), a genome-scale metabolic model of Lacticaseibacillus paracasei subsp. paracasei Lpp37. It holds 3 reactions and 4 genes.
The model file names no subsystems; reactions are grouped by the subsystem or pathway that their identifiers have in BiGG, VMH, KEGG or MetaCyc, so a group may be only a fragment of its pathway.

1. galactarate hydro-lyase (5-dehydro-4-deoxy-D-glucarate-forming) (rxn03887_c), EC 4.2.1.42
   D-Mucic acid -> H2O + 5-Dehydro-4-deoxy-D-glucarate  (cytosol)
   Genes: 1256210_._3_._peg_._2949 or 1256210_._3_._peg_._2959

2. L-ascorbate 6-phosphate lactonase (rxn07492_c), EC 3.1.1.-
   H2O + L-Ascorbate 6-phosphate -> 3-keto-L-gulonate-6-phosphate  (cytosol)
   Genes: 1256210_._3_._peg_._1741

3. rxn07493 (rxn07493_c), EC 2.7.7.-, 2.7.7.69
   Phosphate + H+ + GDP-L-galactose <-> GDP + L-Galactose 1-phosphate  (cytosol)
   Genes: 1256210_._3_._peg_._905

Genes: 1256210_._3_._peg_._2949, 1256210_._3_._peg_._2959, 1256210_._3_._peg_._1741, 1256210_._3_._peg_._905